AGORA2 Escherichia coli 2722950: Sulfur metabolism
Organism: Escherichia coli 2722950
13 reactions and 18 genes.

- S-Alkyl-L-cysteine S-oxide ⇌ 2-aminoacrylic acid + Alkyl sulfenate in the cytosol. S-Alkyl-L-cysteine S-oxide alkyl-sulfenate-lyase, encoded by EC2722950_RS17815.
- Menaquinol 8 + Phosphoadenosine phosphosulfate → 2 proton + Menaquinone 8 + adenosine 3,5-bismonophosphate(4-) + Sulfite in the cytosol. Adenosine phosphosulfate reductase (Menaquinol) (EC 1.8.4.8), encoded by 1116121.3.3125_12.peg.
- 5 proton + 3 Nicotinamide adenine dinucleotide phosphate - reduced + Sulfite → 3 Water + Hydrogen sulfide + 3 Nicotinamide adenine dinucleotide phosphate in the cytosol. sulfite reductase (NADPH2) (EC 1.8.1.2), encoded by 1116121.3.3126_14.peg or 1116121.3.3127_15.peg.
- 2 Reduced glutathione + thiosulfate(2-) ⇌ Oxidized glutathione + Hydrogen sulfide + Sulfite in the cytosol. Thiosulfate thiol sulfurtransferase, encoded by WP_000577988.1.
- hydrogen cyanide + thiosulfate(2-) ⇌ proton + Sulfite + thiocyanate in the cytosol. Thiosulfate Sulfurtransferase (EC 2.8.1.1), encoded by EC2722950_RS19920.
- 2 Aryl thiol + Hydroperoxide ⇌ Water + alcohol + Oxidized thiol-containing reductant (R-S-S-R) in the cytosol. thiol-containing-reductant:hydroperoxide oxidoreductase, encoded by WP_001068682.1.
- Acetoacetate + Coenzyme M + Nicotinamide adenine dinucleotide phosphate ⇌ Carbon dioxide + Nicotinamide adenine dinucleotide phosphate - reduced + 2-(2-Oxopropylthio)ethanesulfonate in the cytosol. 2-mercaptoethanesulfonate,acetoacetate:NADP+ oxidoreductase, encoded by WP_001412904.1.
- Water + S-Methyl-3-phospho-1-thio-D-glycerate ⇌ proton + S-Methyl-1-thio-D-glycerate + hydrogenphosphate in the cytosol. S-Methyl-3-phospho-1-thio-D-glycerate phosphohydrolase, encoded by EC2722950_RS19720 or WP_001031729.1.
- hydrogenphosphate + Sulfoacetaldehyde → Acetyl phosphate + proton + Sulfite in the cytosol. Sulfoacetaldehyde acetyltransferase (EC 2.3.3.15), encoded by WP_001285927.1 or EC2722950_RS03120.
- ATP + GTP + Water + sulfate → 5-adenylyl sulfate(2-) + GDP + hydrogenphosphate + Diphosphate in the cytosol. Sulfate adenyltransferase (EC 2.7.7.4), encoded by EC2722950_RS15855 and (EC2722950_RS15860 or WP_000372108.1).
- 2-Oxoglutarate + O2 + Taurine → Aminoacetaldehyde + Carbon dioxide + proton + Sulfite + Succinate in the cytosol. Taurine dioxygenase (EC 1.14.11.17), encoded by EC2722950_RS03285.
- Water + Phosphoadenosine phosphosulfate + Reduced thioredoxin → AMP + 2 proton + hydrogenphosphate + Sulfite + Oxidized thioredoxin in the cytosol. AMP,sulfite:thioredoxin-disulfide oxidoreductase(adenosine-5-phosphosulfate-forming) (EC 1.8.4.10), encoded by unknown gene and EC2722950_RS15905.
- proton + Nicotinamide adenine dinucleotide phosphate - reduced + Oxidized thioredoxin ⇌ Nicotinamide adenine dinucleotide phosphate + Reduced thioredoxin in the cytosol. Thioredoxin reductase (EC 1.8.1.9), encoded by EC2722950_RS06265.